One subsystem of EMBL GEMs Christensenella timonensis Marseille P2437, a genome-scale metabolic model of Christensenella timonensis Marseille P2437: 15 reactions and 14 genes.
The model file names no subsystems; reactions are grouped by the subsystem or pathway that their identifiers have in BiGG, VMH, KEGG or MetaCyc, so a group may be only a fragment of its pathway.

- L-Cystathionine + H2O → L-Homocysteine + Ammonium + Pyruvate in the cytosol. Cystathionine b-lyase (EC 4.4.1.8), encoded by WP_066645649.1.
- S-Adenosyl-L-homocysteine + H2O ⇌ Adenosine + L-Homocysteine in the cytosol. Adenosylhomocysteinase (EC 3.3.1.1), encoded by WP_066648465.1.
- S-Adenosyl-L-methionine + L-Homocysteine → S-Adenosyl-L-homocysteine + H+ + L-Methionine in the cytosol. Homocysteine S-methyltransferase (EC 2.1.1.10), encoded by WP_066645324.1.
- S-Adenosyl-L-methionine + Cytosine ⇌ S-Adenosyl-L-homocysteine + H+ + 5-Methylcytosine in the cytosol. Cytosine 5 methyltransferase (EC 2.1.1.37), encoded by WP_066649619.1.
- ATP + H2O + L-Methionine → S-Adenosyl-L-methionine + Phosphate + Diphosphate in the cytosol. Methionine adenosyltransferase (EC 2.5.1.6), encoded by WP_066645890.1.
- H2O + L-Methionine → 2-Oxobutanoate + Ammonium + Methanethiol in the cytosol. Methionine g lyase (EC 4.4.1.11), encoded by WP_066648090.1.
- Hydrogen peroxide + L-Methionine → H2O + L-Methionine Sulfoxide in the cytosol. Methionine oxidation (spontaneous), spontaneous (no gene).
- L-Methionine Sulfoxide + Reduced thioredoxin → H2O + L-Methionine + Oxidized thioredoxin in the cytosol. L-methionine-S-oxide reductase (EC 1.8.4.14), encoded by WP_066644845.1 or WP_066644893.1 or (WP_066644845.1 and WP_066646476.1).
- Hydrogen peroxide + L-Methionine → H2O + L-methionine-R-sulfoxide in the cytosol. Methionine oxidation 2 (spontaneous), spontaneous (no gene).
- L-methionine-R-sulfoxide + Reduced thioredoxin → H2O + L-Methionine + Oxidized thioredoxin in the cytosol. L-methionine-R-sulfoxide reductase (EC 1.8.4.14), encoded by WP_066644893.1.
- 5-Methyltetrahydrofolate + L-Homocysteine → H+ + L-Methionine + 5,6,7,8-Tetrahydrofolate in the cytosol. Methionine synthase (EC 2.1.1.13), encoded by WP_066645323.1 or WP_066647336.1.
- Acetyl-CoA + L-Homoserine ⇌ CoA + O Acetyl L homoserine in the cytosol. Homoserine O trans acetylase (EC 2.3.1.31), encoded by WP_066646729.1 or WP_066647143.1.
- Hydrogen sulfide + O Acetyl L homoserine → Acetate + H+ + L-Homocysteine in the cytosol. O acetylhomoserine  thiol  lyase (EC 2.5.1.49), encoded by WP_066644637.1 or WP_066647143.1.
- L-Homoserine + Succinyl-CoA → CoA + O-Succinyl-L-homoserine in the cytosol. Homoserine O-succinyltransferase (EC 2.3.1.46), encoded by WP_066646729.1.
- Hydrogen sulfide + O-Succinyl-L-homoserine → H+ + L-Homocysteine + Succinate in the cytosol. O-succinylhomoserine lyase (H2S) (EC 2.5.1.48), encoded by WP_066647143.1.

Genes: WP_066648465.1, WP_066644637.1, WP_066647143.1, WP_066645649.1, WP_066649619.1, WP_066645324.1, WP_066646729.1, WP_066645890.1, WP_066648090.1, WP_066645323.1, WP_066647336.1, WP_066644845.1, WP_066644893.1, WP_066646476.1

Subsystem: Methionine Metabolism